Nucleotides and nucleic acids in an organism or community that the file does not name
Subsystem of carveme_model (segrelab/GEM-hot1a3), a genome-scale metabolic model of an organism or community that the file does not name. It holds 3 reactions.
The model file names no subsystems; reactions are grouped by the subsystem or pathway that their identifiers have in BiGG, VMH, KEGG or MetaCyc, so a group may be only a fragment of its pathway.

- ATP + Deoxycytidine => ADP + DCMP + H+ in the cytosol. Deoxycytidine kinase (EC 2.7.1.145, 2.7.1.213, 2.7.1.74), no gene assigned.
- ATP + Deoxyinosine => ADP + DIMP C10H12N4O7P + H+ in the cytosol. Deoxyinosine kinase, no gene assigned.
- ATP + N2-Formyl-N1-(5-phospho-D-ribosyl)glycinamide + L-Glutamine + H2O => ADP + 2-(Formamido)-N1-(5-phospho-D-ribosyl)acetamidine + L-Glutamate + 2 H+ + Phosphate in the cytosol. Phosphoribosylformylglycinamidine synthase (EC 6.3.5.3), no gene assigned.